Glutamate metabolism in an organism or community that the file does not name
Subsystem of P2_F11 (Mvgnu/glyclact), a genome-scale metabolic model of an organism or community that the file does not name. It holds 6 reactions and 11 genes.
The model file names no subsystems; reactions are grouped by the subsystem or pathway that their identifiers have in BiGG, VMH, KEGG or MetaCyc, so a group may be only a fragment of its pathway.

reaction | equation | compartment | EC | gene rule | PMID
Glutaminase | L-Glutamine + H2O -> L-Glutamate + Ammonium | periplasm | 1.4.1.13, 1.4.7.1, 3.5.1.2, 3.5.1.38, 4.3.3.6, 6.3.4.2, 6.3.5.2, 6.3.5.4, 6.3.5.5 | PLHLHKII_03814 | -
Glutamine synthetase | ATP + L-Glutamate + Ammonium -> ADP + L-Glutamine + H+ + Phosphate | cytosol | 6.3.1.2 | PLHLHKII_01591 or PLHLHKII_04231 | -
Glutaminase | L-Glutamine + H2O -> L-Glutamate + Ammonium | cytosol | 1.4.1.13, 1.4.7.1, 3.5.1.2, 3.5.1.38, 4.3.3.6, 6.3.4.2, 6.3.5.2, 6.3.5.4, 6.3.5.5 | PLHLHKII_00247 or PLHLHKII_01159 or PLHLHKII_02564 | -
Glutamate dehydrogenase  NAD | L-Glutamate + H2O + NAD+ <-> 2-Oxoglutarate + H+ + NADH + Ammonium | cytosol | 1.4.1.2, 1.4.1.3, 1.4.1.4 | PLHLHKII_00597 or PLHLHKII_02527 | -
Glutamate dehydrogenase (NADP) | L-Glutamate + H2O + NADP+ <-> 2-Oxoglutarate + H+ + NADPH + Ammonium | cytosol | 1.4.1.13, 1.4.1.3, 1.4.1.4 | PLHLHKII_00597 or PLHLHKII_02527 or (PLHLHKII_03086 and PLHLHKII_03087) | -
Glutamate synthase (NADPH) | 2-Oxoglutarate + L-Glutamine + H+ + NADPH -> 2 L-Glutamate + NADP+ | cytosol | 1.4.1.13 | PLHLHKII_03727 or (PLHLHKII_03086 and PLHLHKII_03087) or (PLHLHKII_03086 and PLHLHKII_03727) | -